One subsystem of AGORA2 Bacillus cereus HD73, a genome-scale metabolic model of Bacillus cereus HD73, version 2.01: 11 reactions and 40 genes.

- 3,4-Dihydroxymandelaldehyde + H+ + NADH <-> 3,4-Dihydroxyphenylethyleneglycol + NAD+ in the cytosol. 3, 4-Dihydroxyphenylethyleneglycol:NAD+ Oxidoreductase (EC 1.1.1.1), encoded by WP_001158668.1 or WP_000644549.1 or WP_000901744.1 or IG1_RS09210 or WP_000645260.1 or IG1_RS02690 or IG1_RS17300.
- 3-Hydroxyphenylacetate + H+ + NADH + O2 -> (3,4-dihydroxyphenyl)acetate + H2O + NAD+ in the cytosol. 3-Hydroxyphenylacetate,NADH:oxygen oxidoreductase (3-hydroxylating) (EC 1.14.13.3), encoded by IG1_RS08850.
- Maleylpyruvate <-> 3-Fumarylpyruvate in the cytosol. 3-Maleylpyruvate cis-trans-isomerase, encoded by WP_000727342.1 or WP_002101055.1 or WP_000710068.1 or WP_001214215.1.
- NAD+ + Prephenate -> 3-(4-hydroxyphenyl)pyruvate + CO2 + NADH in the cytosol. prephenate dehydrogenase (EC 1.3.1.12), encoded by 1053200.3.3972_15.peg.
- 3-(4-hydroxyphenyl)pyruvate + O2 -> CO2 + homogentisate in the cytosol. 4-Hydroxyphenylpyruvate:Oxygen Oxidoreductase (EC 1.13.11.27), encoded by (WP_000810922.1 or IG1_RS26930) or (IG1_RS26930 or WP_000810922.1).
- homogentisate + O2 -> 4-maleylacetoacetate + H+ in the cytosol. Homogentisate:Oxygen 1, 2-Oxidoreductase (Decyclizing) (EC 1.13.11.5), encoded by IG1_RS26920 or WP_013141710.1.
- 2 3-(4-hydroxyphenyl)pyruvate + O2 -> 2 4-hydroxyphenylacetate + 2 CO2 in the cytosol. 4-Hydroxyphenylpyruvate:oxygen oxidoreductase (decarboxylating), encoded by WP_000467240.1.
- 4-hydroxyphenylacetate + H+ + NADH + O2 -> (3,4-dihydroxyphenyl)acetate + H2O + NAD+ in the cytosol. 4-hydroxyphenylacetate,nadh[c]:oxygen oxidoreductase (3-hydroxylating) (EC 1.14.13.3), encoded by IG1_RS08850.
- 2-Oxoglutarate + L-tyrosine <-> 3-(4-hydroxyphenyl)pyruvate + L-glutamate in the cytosol. Tyrosine Transaminase (EC 2.6.1.1, 2.6.1.5, 2.6.1.57, 2.6.1.9), encoded by 1053200.3.1150_21.peg or 1053200.3.1752_21.peg or 1053200.3.1780_21.peg or 1053200.3.1849_21.peg or 1053200.3.2002_21.peg or 1053200.3.2377_16_21.peg or 1053200.3.2377_16_21.peg or 1053200.3.2406_17_20.peg or 1053200.3.2406_17_20.peg or 1053200.3.3857_21.peg or 1053200.3.3971_17_20.peg or 1053200.3.3971_17_20.peg or 1053200.3.4188_21.peg or 1053200.3.5294_21.peg.
- NADP+ + Prephenate -> 3-(4-hydroxyphenyl)pyruvate + CO2 + NADPH in the cytosol. PrephenateNADP+ oxidoreductase(decarboxylating) (EC 1.3.1.13), encoded by WP_001228131.1 or IG1_RS19855.
- ATP + H+ + Protein tyrosine <-> Protein Tyrosine Phosphate + ADP in the cytosol. ATP:[protein]-L-tyrosine O-phosphotransferase (receptor-type), encoded by WP_000270706.1 or WP_000886978.1 or WP_000644052.1 or WP_000438994.1 or WP_000488136.1 or WP_000817981.1 or WP_001220602.1 or WP_000886425.1 or WP_000044276.1.

Genes: WP_001158668.1, WP_000644549.1, WP_000901744.1, IG1_RS09210, WP_000645260.1, IG1_RS02690, IG1_RS17300, WP_000810922.1, IG1_RS26930, WP_000467240.1, IG1_RS08850, IG1_RS26920, WP_013141710.1, WP_000727342.1, WP_002101055.1, WP_000710068.1, WP_001214215.1, 1053200.3.3972_15.peg, WP_001228131.1, IG1_RS19855, WP_000270706.1, WP_000886978.1, WP_000644052.1, WP_000438994.1, WP_000488136.1, WP_000817981.1, WP_001220602.1, WP_000886425.1, WP_000044276.1, 1053200.3.1150_21.peg, 1053200.3.1752_21.peg, 1053200.3.1780_21.peg, 1053200.3.1849_21.peg, 1053200.3.2002_21.peg, 1053200.3.2377_16_21.peg, 1053200.3.2406_17_20.peg, 1053200.3.3857_21.peg, 1053200.3.3971_17_20.peg, 1053200.3.4188_21.peg, 1053200.3.5294_21.peg

Subsystem: Tyrosine metabolism